Vitamin A metabolism in Homo sapiens
Subsystem of blankName (saracardoso/Metabolic_Models), a genome-scale metabolic model of Homo sapiens. It holds 6 reactions and 7 genes.

1. Lecithin Retinol Acyltransferase (MAR01501)
   PC-LD pool + retinol => 2-lysolecithin pool + retinyl-ester  (cytosol)
   Genes: LRAT
   Evidence: PMID 14596594, 1503811, 15474300
   MetaNetX MNXR101235

2. Lecithin Retinol Acyltransferase (11-Cis) (MAR01506), EC 1.14.14.1
   11-cis-retinol + PC-LD pool => 2-lysolecithin pool + retinyl-ester  (cytosol)
   Evidence: PMID 1503811
   MetaNetX MNXR101236 Closed in the default model.

3. Lecithin Retinol Acyltransferase (9-Cis) (MAR01507), EC 5.4.99.7
   9-cis-retinol + PC-LD pool => 2-lysolecithin pool + Fatty Acid 9-Cis-Retinol  (cytosol)
   Evidence: PMID 1503811
   MetaNetX MNXR101238 Closed in the default model.

4. Retinol Dehydrogenase (9-Cis, NADPH) (MAR01690), EC 1.1.1.105
   9-cis-retinol + NADP+ => 9-cis-retinal + H+ + NADPH  (cytosol)
   Genes: RDH11 or RDH8 or RDH12 or RDH13 or SDR16C5 or RDH14
   Evidence: PMID 12226107, 12372410, 12435598, 1503811, 15258582, 15322982
   Rhea 54917, 54916; MetaNetX MNXR103442 Closed in the default model.

5. RE1906C (MAR02993), EC 2.5.1.18
   9-cis-retinal + H+ + NADPH + O2 => 4-OH-retinal + H2O + NADP+  (cytosol)
   Evidence: PMID 9647871
   MetaNetX MNXR103569 Closed in the default model.

6. RE1905C (MAR02960), EC 2.5.1.18
   11-cis-retinal + H+ + NADPH + O2 => 4-OH-9-cis-retinal + H2O + NADP+  (cytosol)
   Evidence: PMID 9647871
   MetaNetX MNXR103567